Lipopolysaccharide biosynthesis in Prevotella bivia JCVIHMP010
Subsystem of AGORA2 Prevotella bivia JCVIHMP010, a genome-scale metabolic model of Prevotella bivia JCVIHMP010, version 2.01. It holds 30 reactions and 10 genes.
Reactions are grouped by the subsystem they have in other AGORA2 strains.

reaction | equation | compartment | EC | gene rule | PMID
3-deoxy-D-manno-octulosonic-acid 8-phosphate synthease, reversible | D-Arabinose 5-phosphate + Water + Phosphoenolpyruvate <=> 3-Deoxy-D-manno-octulosonate 8-phosphate + hydrogenphosphate | cytoplasm | 2.5.1.55 | HMPREF0648_RS06430 | -
3-deoxy-manno-octulosonate-8-phosphatase | Water + 3-Deoxy-D-manno-octulosonate 8-phosphate => 3-Deoxy-D-manno-2-octulosonate + hydrogenphosphate | cytoplasm | 3.1.3.45 | HMPREF0648_RS03070 | -
3-deoxy-manno-octulosonate cytidylyltransferase | CTP + 3-Deoxy-D-manno-2-octulosonate => CMP-3-deoxy-D-manno-octulosonate + Diphosphate | cytoplasm | 2.7.7.38 | HMPREF0648_RS03080 | -
3-deoxy-D-manno-octulosonic acid transferase | CMP-3-deoxy-D-manno-octulosonate + KDO-lipid IV(A) <=> CMP + proton + KDO(2)-lipid IV(A) | cytoplasm | 2.4.99.13 | HMPREF0648_RS03700 | -
Endotoxin Synthesis (lauroyl transferase) | Dodecanoyl-ACP (n-C12:0ACP) + KDO(2)-lipid IV(A) => acyl carrier protein + KDO(2)-lipid IV(A) with laurate | cytoplasm | 2.3.1.- | HMPREF0648_RS03245 | -
Endotoxin Synthesis (myristoyl transferase) | KDO(2)-lipid IV(A) with laurate + Myristoyl-ACP (n-C14:0ACP) => acyl carrier protein + KDO(2)-lipid (A) | cytoplasm | 2.3.1.- | - | -
heptosyltransferase I (LPS core synthesis) | ADP-L-glycero-D-manno-heptose + KDO(2)-lipid (A) => ADP + proton + heptosyl-kdo2-lipidA | cytoplasm | 2.4.1.- | - | -
heptosyltransferase II (LPS core synthesis) | ADP-L-glycero-D-manno-heptose + heptosyl-kdo2-lipidA => ADP + proton + heptosyl-heptosyl-kdo2-lipidA | cytoplasm | 2.4.1.- | - | -
LPS heptose kinase I (LPS core synthesis) | ATP + heptosyl-heptosyl-kdo2-lipidA => ADP + proton + phospho-heptosyl-heptosyl-kdo2-lipidA | cytoplasm | 2.7.1.166 | - | -
heptosyltransferase III (LPS core synthesis) | ADP-L-glycero-D-manno-heptose + phospho-heptosyl-heptosyl-kdo2-lipidA => ADP + proton + heptosyl-phospho-heptosyl-heptosyl-kdo2-lipidA | cytoplasm | 2.4.1.- | - | -
LPS heptose kinase II (LPS core synthesis) | ATP + heptosyl-phospho-heptosyl-heptosyl-kdo2-lipidA => ADP + proton + phospho-heptosyl-phospho-heptosyl-heptosyl-kdo2-lipidA | cytoplasm | 2.7.1.167 | - | -
3-deoxy-D-manno-octulosonic acid transferase III (LPS core biosynthesis) | CMP-3-deoxy-D-manno-octulosonate + phospho-heptosyl-phospho-heptosyl-heptosyl-kdo2-lipidA => CMP + proton + kdo-phospho-heptosyl-phospho-heptosyl-heptosyl-kdo2-lipidA | cytoplasm | 2.4.99.12 | - | -
rhamnosyltransferase I (LPS core biosynthesis) | dTDP-L-rhamnose + kdo-phospho-heptosyl-phospho-heptosyl-heptosyl-kdo2-lipidA => dTDP + proton + inner core oligosaccharide lipid A (E coli) | cytoplasm | 2.4.1.- | - | -
glucosyltransferase I (LPS core synthesis) | inner core oligosaccharide lipid A (E coli) + UDPglucose => glucosyl-inner core oligosaccharide lipid A + proton + UDP | cytoplasm | 2.4.1.- | - | -
galactosyltransferase I (LPS core synthesis) | glucosyl-inner core oligosaccharide lipid A + UDPglucose => galactosyl-glucosyl-inner core oligosaccharide lipid A + proton + UDP | cytoplasm | 2.4.1.- | - | -
glucosyltransferase II (LPS core synthesis) | galactosyl-glucosyl-inner core oligosaccharide lipid A + UDPglucose => glucosyl-galactosyl-glucosyl-inner core oligosaccharide lipid A + proton + UDP | cytoplasm | 2.4.1.- | - | -
glucosyltransferase III (LPS core synthesis) | glucosyl-galactosyl-glucosyl-inner core oligosaccharide lipid A + UDPglucose => glucosyl-glucosyl-galactosyl-glucosyl-inner core oligosaccharide lipid A + proton + UDP | cytoplasm | 2.4.1.- | - | -
heptosyltransferase IV (LPS core synthesis) | ADP-L-glycero-D-manno-heptose + glucosyl-glucosyl-galactosyl-glucosyl-inner core oligosaccharide lipid A => ADP + core oligosaccharide lipid A + proton | cytoplasm | 2.4.1.56 | - | -
3-deoxy-D-manno-octulosonic acid transferase | CMP-3-deoxy-D-manno-octulosonate + 2,3,23-Tetrakis(beta-hydroxymyristoyl)-D-glucosaminyl-1,6-beta-D-glucosamine 1,4-bisphosphate => CMP + proton + KDO-lipid IV(A) | cytoplasm | 2.4.99.12 | HMPREF0648_RS03700 | -
sedoheptulose 7-phosphate isomerase (reversible) | Sedoheptulose 7-phosphate <=> D-Glycero-D-manno-heptose 7-phosphate | cytoplasm | 5.3.1.- | - | -
D-glycero-D-manno-heptose 7-phosphate kinase | ATP + D-Glycero-D-manno-heptose 7-phosphate => ADP + D-Glycero-D-manno-heptose 1,7-bisphosphate + proton | cytoplasm | 2.7.1.167, 2.7.7.70 | - | -
D-glycero-D-manno-heptose 1,7-bisphosphate phosphatase | D-Glycero-D-manno-heptose 1,7-bisphosphate + Water => D-Glycero-D-manno-heptose 1-phosphate + hydrogenphosphate | cytoplasm | 3.1.3.82, 3.1.3.83 | - | -
D-glycero-D-manno-hepose 1-phosphate adenyltransferase | ATP + D-Glycero-D-manno-heptose 1-phosphate + proton => ADP-D-glycero-D-manno-heptose + Diphosphate | cytoplasm | 2.7.1.167, 2.7.7.70 | - | -
ADP-D-glycero-D-manno-heptose epimerase | ADP-D-glycero-D-manno-heptose => ADP-L-glycero-D-manno-heptose | cytoplasm | 5.1.3.20 | - | -
dTDP-4-dehydrorhamnose reductase, reversible | dTDP-4-dehydro-6-deoxy-L-mannose(2-) + proton + Nicotinamide adenine dinucleotide phosphate - reduced <=> dTDP-L-rhamnose + Nicotinamide adenine dinucleotide phosphate | cytoplasm | 1.1.1.133 | HMPREF0648_RS08865 | -
UDP-3-O-acetylglucosamine deacetylase | Water + UDP-3-O-(3-hydroxytetradecanoyl)-N-acetylglucosamine => Acetate + UDP-3-O-(3-hydroxytetradecanoyl)-D-glucosamine | cytoplasm | 3.5.1.108 | - | -
UDP-3-O-(3-hydroxymyristoyl)glucosamine acyltransferase | (R)-3-Hydroxytetradecanoyl-[acyl-carrier protein] + UDP-3-O-(3-hydroxytetradecanoyl)-D-glucosamine => acyl carrier protein + proton + UDP-2,3-bis(3-hydroxytetradecanoyl)glucosamine | cytoplasm | 2.3.1.191 | HMPREF0648_RS06210 | -
Lipid A disaccaride synthase | 2,3-Bis(3-hydroxytetradecanoyl)-beta-D-glucosaminyl 1-phosphate + UDP-2,3-bis(3-hydroxytetradecanoyl)glucosamine => proton + Lipid A Disaccharide + UDP | cytoplasm | 2.4.1.182 | HMPREF0648_RS04665 | -
Tetraacyldisaccharide 4kinase | ATP + Lipid A Disaccharide => ADP + proton + 2,3,23-Tetrakis(beta-hydroxymyristoyl)-D-glucosaminyl-1,6-beta-D-glucosamine 1,4-bisphosphate | cytoplasm | 2.7.1.130 | HMPREF0648_RS09240 | -
UDP-sugar hydrolase | Water + UDP-2,3-bis(3-hydroxytetradecanoyl)glucosamine => 2 proton + 2,3-Bis(3-hydroxytetradecanoyl)-beta-D-glucosaminyl 1-phosphate + UMP | cytoplasm | 3.6.1.45 | HMPREF0648_RS08115 | -